One subsystem of Lactobacillus casei M36 (Tjmoutinho/Lactobacillus), a genome-scale metabolic model of Lacticaseibacillus casei M36: 12 reactions and 14 genes.
The model file names no subsystems; reactions are grouped by the subsystem or pathway that their identifiers have in BiGG, VMH, KEGG or MetaCyc, so a group may be only a fragment of its pathway.

reaction | equation | compartment | EC | gene rule | PMID
N-Acetyl-D-glucosamine 1-phosphate 1,6-phosphomutase | N-Acetyl-D-glucosamine 6-phosphate <=> N-Acetyl-D-glucosamine1-phosphate | cytosol | 5.4.2.3 | 1051657_._3_._peg_._299 | -
UTP:N-acetyl-alpha-D-glucosamine-1-phosphate uridylyltransferase | UTP + N-Acetyl-D-glucosamine1-phosphate <=> PPi + UDP-N-acetylglucosamine | cytosol | 2.7.7.23 | (1051657_._3_._peg_._2781 and 1051657_._3_._peg_._2781) or 1051657_._3_._peg_._2273 | -
UDP-N-acetyl-D-glucosamine 4-epimerase | UDP-N-acetylglucosamine <=> UDP-N-acetyl-D-galactosamine | cytosol | 5.1.3.2, 5.1.3.7 | 1051657_._3_._peg_._2247 or 1051657_._3_._peg_._869 | -
Phosphoenolpyruvate:UDP-N-acetyl-D-glucosamine 1-carboxyvinyl-transferase | UDP-N-acetylglucosamine + Phosphoenolpyruvate <=> Phosphate + UDP-N-acetylglucosamine enolpyruvate | cytosol | 2.5.1.7 | 1051657_._3_._peg_._2768 | -
UDP-N-acetylmuramate:NADP+ oxidoreductase | NADP + UDP-MurNAc <=> NADPH + H+ + UDP-N-acetylglucosamine enolpyruvate | cytosol | 1.1.1.158, 1.3.1.98 | 1051657_._3_._peg_._1180 | -
UDP-N-acetyl-D-glucosamine 2-epimerase | UDP-N-acetylglucosamine => UDP-N-acetyl-D-mannosamine | cytosol | 5.1.3.14 | - | -
N-Acetyl-D-glucosamine-6-phosphate amidohydrolase | H2O + N-Acetyl-D-glucosamine 6-phosphate <=> Acetate + D-Glucosamine phosphate | cytosol | 3.5.1.25 | 1051657_._3_._peg_._2118 or 1051657_._3_._peg_._317 | -
D-glucosamine-6-phosphate aminohydrolase (ketol isomerizing) | H2O + D-Glucosamine phosphate => NH3 + D-fructose-6-phosphate | cytosol | 3.5.99.6 | 1051657_._3_._peg_._3159 | -
D-Glucosamine 1-phosphate 1,6-phosphomutase | D-Glucosamine1-phosphate <=> D-Glucosamine phosphate | cytosol | 5.4.2.10 | 1051657_._3_._peg_._1122 or 1051657_._3_._peg_._1197 | -
ATP:N-acyl-D-mannosamine 6-phosphotransferase | ATP + N-Acetyl-D-mannosamine <=> ADP + H+ + N-Acetylmannosamine 6-phosphate | cytosol | 2.7.1.60 | 1051657_._3_._peg_._2875 | -
Acetyl-CoA:D-glucosamine-1-phosphate N-acetyltransferase | Acetyl-CoA + D-Glucosamine1-phosphate => CoA + H+ + N-Acetyl-D-glucosamine1-phosphate | cytosol | 2.3.1.157 | 1051657_._3_._peg_._2781 and 1051657_._3_._peg_._2781 | -
ATP:D-galacturonate 1-phosphotransferase | ATP + D-Galacturonate <=> ADP + H+ + D-Galacturonate 1-phosphate | cytosol | 2.7.1.44 | 1051657_._3_._peg_._1978 | -

Subsystem: Amino sugar and nucleotide sugar metabolism